Sphingolipid metabolism in Cutibacterium acnes C1
Subsystem of AGORA2 Cutibacterium acnes C1, a genome-scale metabolic model of Cutibacterium acnes C1, version 2.01. It holds 8 reactions and 5 genes.

1. beta-D-Galactosyl-1,4-beta-D-glucosylceramide galactohydrolase
   beta-D-Galactosyl-1,4-beta-D-glucosylceramide + H2O <=> D-Galactose + D-glucosyl-N-acylsphingosine  (cytosol)
   Genes: PAC1_RS08645 or WP_015011689.1

2. beta-D-Galactosyl-1,4-beta-D-glucosylceramide galactohydrolase
   beta-D-Galactosyl-1,4-beta-D-glucosylceramide + H2O <=> beta D-Galactose + D-glucosyl-N-acylsphingosine  (cytosol)
   Genes: PAC1_RS08645 or WP_015011689.1

3. Phosphatidate Phosphatase, EC 3.1.3.4
   ceramide 1-phosphate(2-) + H2O => N-acylsphingosine + phosphate  (cytosol)
   Genes: WP_041446294.1

4. Phosphatidate Phosphatase, EC 3.1.3.4
   H2O + sphingosine 1-phosphate(1-) => phosphate + sphingosine(1+)  (cytosol)
   Genes: WP_041446294.1

5. Sphingomyelin Phosphodiesterase, EC 3.1.4.12
   H2O + sphingomyelin betaine => choline phosphate(1-) + N-acylsphingosine + H+  (cytosol)
   Genes: PAC1_RS09445

6. S-Adenosyl-L-Methionine:Phosphodimethylethanolamine N-Methyltransferase, EC 2.1.1.103
   Phosphodimethylethanolamine + S-Adenosyl-L-methionine <=> S-Adenosyl-L-homocysteine + choline phosphate(1-)  (cytosol)
   Genes: WP_002515085.1

7. S-Adenosyl-L-Methionine:Methylethanolamine Phosphate N-Methyltransferase, EC 2.1.1.103
   N-methylethanolaminium phosphate(1-) + S-Adenosyl-L-methionine <=> Phosphodimethylethanolamine + S-Adenosyl-L-homocysteine + 2 H+  (cytosol)
   Genes: WP_002515085.1

8. 3-Sn-Phosphatidate Phosphohydrolase Sphingolipid Metabolism, EC 3.1.3.4
   H2O + (2S,3R)-2-azaniumyl-3-hydroxyoctadecyl phosphate => phosphate + sphinganine(1+)  (cytosol)
   Genes: WP_041446294.1